One subsystem of bin13_IDBA_re-assembly_contigs.fa_assembly.RAST.mdl (vicru93/Community-scale-metabolic-modelling-in-AD), a genome-scale metabolic model of an organism or community that the file does not name: 3 reactions and 7 genes.
The model file names no subsystems; reactions are grouped by the subsystem or pathway that their identifiers have in BiGG, VMH, KEGG or MetaCyc, so a group may be only a fragment of its pathway.

1. L-cysteinylglycine dipeptidase, EC 3.4.13.18, 3.4.11.2, 3.4.11.1, 3.4.13.-, 3.4.11.23
   H2O + Cys-Gly ⇌ Glycine + L-Cysteine  (cytosol)
   Genes: (bin13_IDBA_re-assembly_contigs.fa_assembly.RAST.CDS.934_mRNA and bin13_IDBA_re-assembly_contigs.fa_assembly.RAST.CDS.934) or (bin13_IDBA_re-assembly_contigs.fa_assembly.RAST.CDS.718_mRNA and bin13_IDBA_re-assembly_contigs.fa_assembly.RAST.CDS.718 and bin13_IDBA_re-assembly_contigs.fa_assembly.RAST.CDS.416 and bin13_IDBA_re-assembly_contigs.fa_assembly.RAST.CDS.416_mRNA)
   Rhea 28786, 28784; KEGG R00899; MetaNetX MNXR95828

2. glutathione gamma-glutamylaminopeptidase, EC 2.3.2.2, 3.4.19.13
   L-Glutamate + Cys-Gly → H2O + GSH  (cytosol)
   Rhea 28810; KEGG R00494; MetaNetX MNXR100136

3. Glutathione:hydrogen-peroxide oxidoreductase, EC 1.11.1.9
   H2O2 + 2 GSH → 2 H2O + Oxidized glutathione  (cytosol)
   Genes: bin13_IDBA_re-assembly_contigs.fa_assembly.RAST.CDS.1262
   Rhea 16836, 16834; KEGG R00274; MetaNetX MNXR100446

Genes: bin13_IDBA_re-assembly_contigs.fa_assembly.RAST.CDS.934_mRNA, bin13_IDBA_re-assembly_contigs.fa_assembly.RAST.CDS.934, bin13_IDBA_re-assembly_contigs.fa_assembly.RAST.CDS.718_mRNA, bin13_IDBA_re-assembly_contigs.fa_assembly.RAST.CDS.718, bin13_IDBA_re-assembly_contigs.fa_assembly.RAST.CDS.416, bin13_IDBA_re-assembly_contigs.fa_assembly.RAST.CDS.416_mRNA, bin13_IDBA_re-assembly_contigs.fa_assembly.RAST.CDS.1262

Subsystem: Glutathione metabolism